Purine synthesis in Helicobacter pylori GAMchJs124i
Subsystem of AGORA2 Helicobacter pylori GAMchJs124i, a genome-scale metabolic model of Helicobacter pylori GAMchJs124i, version 2.01. It holds 4 reactions and 4 genes.
Reactions are grouped by the subsystem they have in other AGORA2 strains.

1. adenylsuccinate lyase (ADSL1r), EC 4.3.2.2
   N6-(1,2-Dicarboxyethyl)-AMP <-> AMP + Fumarate  (cytoplasm)
   Genes: HMPREF1434_RS05635 or WP_001977306.1 or HMPREF1434_RS05635 or WP_001977306.1

2. adenylosuccinate lyase (ADSL2r), EC 4.3.2.2
   (S)-2-[5-Amino-1-(5-phospho-D-ribosyl)imidazole-4-carboxamido]succinate <-> 5-Amino-1-(5-Phospho-D-ribosyl)imidazole-4-carboxamide + Fumarate  (cytoplasm)
   Genes: HMPREF1434_RS05635 or WP_001977306.1 or WP_001977306.1 or HMPREF1434_RS05635

3. phosphoribosylglycinamide synthetase (PRAGS), EC 6.3.4.13
   ATP + Glycine + 5-Phospho-beta-D-ribosylamine -> ADP + N1-(5-Phospho-D-ribosyl)glycinamide + proton + hydrogenphosphate  (cytoplasm)
   Genes: 1159062.3.28.peg

4. phosphoribosylaminoimidazole synthase (PRAIS), EC 6.3.3.1
   ATP + 2-(Formamido)-N1-(5-phospho-D-ribosyl)acetamidine -> ADP + 5-amino-1-(5-phospho-D-ribosyl)imidazole + 2 proton + hydrogenphosphate  (cytoplasm)
   Genes: 1159062.3.1541_11.peg